One subsystem of Lreu_LR4 (Lactobacillus_reuteri_MM41A_GEM), a genome-scale metabolic model of Limosilactobacillus reuteri: 3 reactions and 4 genes.
The model file names no subsystems; reactions are grouped by the subsystem or pathway that their identifiers have in BiGG, VMH, KEGG or MetaCyc, so a group may be only a fragment of its pathway.

- 2 Cob(II)yrinate a,c diamide + NADH => 2 Cob(I)yrinate a,c diamide + H+ + NAD+ in the cytosol. Cob(II)yrinate a,c diamide <=> Cob(I)yrinate a,c diamide, encoded by DKZ21_04395.
- ATP + Cob(I)yrinate a,c diamide + H2O => Adenosyl cobyrinate diamide + Phosphate + Diphosphate in the cytosol. Cob(I)yrinate a,c diamide <=>  Adenosyl cobyrinate a,c diamide, encoded by DKZ21_04450 or DKZ21_04390.
- Adenosyl cobyrinate diamide + 4 ATP + 4 L-Glutamine + 4 H2O => adenosyl-cobyric acid + 4 ADP + 4 L-Glutamate + 4 H+ + 4 Phosphate in the cytosol. Adenosyl cobyrinate a,c diamide  <=> Adenosyl cobyrinate hexaamide, encoded by DKZ21_04295.

Genes: DKZ21_04395, DKZ21_04450, DKZ21_04390, DKZ21_04295

Subsystem: Porphyrin and chlorophyll metabolism